# Cardiolipin Biosynthesis CL(i-12:0/i-13:0/18:2(9Z,11Z)/25:0) (SMP0381958)

Organism: Homo sapiens
Category: Metabolite Pathway / Metabolic

## Reactions among these elements
1. Dihydroxyacetone phosphate + NADH => Glycerol 3-phosphate + NAD; enzyme: Glycerol-3-phosphate dehydrogenase [NAD(+)], cytoplasmic (GPD1)
2. Isododecanoyl-CoA + Glycerol 3-phosphate => Coenzyme A + LysoPA(i-12:0/0:0); enzyme: Glycerol-3-phosphate acyltransferase (GPAM)
3. LysoPA(i-12:0/0:0) + Isotridecanoyl-CoA => PA(i-12:0/i-13:0) + Coenzyme A; enzyme: 1-Acyl-sn-glycerol-3-phosphate acyltransferase epsilon (AGPAT5)
4. Cytidine triphosphate + PA(i-12:0/i-13:0) => Pyrophosphate + CDP-DG(i-12:0/i-13:0); enzyme: Phosphatidate cytidylyltransferase 2 (CDS2)
5. CDP-DG(i-12:0/i-13:0) + Glycerol 3-phosphate => PGP(i-12:0/i-13:0) + Cytidine monophosphate; enzyme: CDP-diacylglycerol--glycerol-3-phosphate 3-phosphatidyltransferase, mitochondrial (PGS1)

## Proteins
Glycerol-3-phosphate dehydrogenase [NAD(+)], cytoplasmic (GPD1, P21695); 1-Acyl-sn-glycerol-3-phosphate acyltransferase epsilon (AGPAT5, Q9NUQ2); Phosphatidate cytidylyltransferase 2 (CDS2, O95674); CDP-diacylglycerol--glycerol-3-phosphate 3-phosphatidyltransferase, mitochondrial (PGS1, Q32NB8); Phosphatidylglycerophosphatase and protein-tyrosine phosphatase 1 (PTPMT1, Q8WUK0); Cardiolipin synthase (CRLS1, Q9UJA2); Glycerol-3-phosphate acyltransferase

## Genes in the diagram
GPAM

## Metabolites
CDP-DG(i-12:0/i-13:0); Coenzyme A; Cytidine monophosphate; Cytidine triphosphate; Dihydroxyacetone phosphate; Glycerol 3-phosphate; Hydrogen Ion; Isododecanoyl-CoA; Isotridecanoyl-CoA; LysoPA(i-12:0/0:0); NAD; NADH; PA(i-12:0/i-13:0); PG(16:0/16:0); PGP(i-12:0/i-13:0); Phosphate; Pyrophosphate; Water

## Description
Cardiolipin (CL) is an important component of the inner mitochondrial membrane where it constitutes about 20% of the total lipid composition. It is essential for the optimal function of numerous enzymes that are involved in mitochondrial energy metabolism (Wikipedia). Cardiolipin biosynthesis occurs mainly in the mitochondria, but there also exists an alternative synthesis route for CDP-diacylglycerol that takes place in the endoplasmic reticulum. This second route may supplement this pathway. All membrane-localized enzymes are coloured dark green in the image. First, dihydroxyacetone phosphate (or glycerone phosphate) from glycolysis is used by the cytosolic enzyme glycerol-3-phosphate dehydrogenase [NAD(+)] to synthesize sn-glycerol 3-phosphate. Second, the mitochondrial outer membrane enzyme glycerol-3-phosphate acyltransferase esterifies an acyl-group to the sn-1 position of sn-glycerol 3-phosphate to form 1-acyl-sn-glycerol 3-phosphate (lysophosphatidic acid or LPA). Third, the enzyme 1-acyl-sn-glycerol-3-phosphate acyltransferase converts LPA into phosphatidic acid (PA or 1,2-diacyl-sn-glycerol 3-phosphate) by esterifying an acyl-group to the sn-2 position of the glycerol backbone. PA is then transferred to the inner mitochondrial membrane to continue cardiolipin synthesis. Fourth, magnesium-dependent phosphatidate cytidylyltransferase catalyzes the conversion of PA into CDP-diacylglycerol. Fifth, CDP-diacylglycerol--glycerol-3-phosphate 3-phosphatidyltransferase synthesizes phosphatidylglycerophosphate (PGP). Sixth, phosphatidylglycerophosphatase and protein-tyrosine phosphatase dephosphorylates PGP to form phosphatidylglycerol (PG). Last, cardiolipin synthase catalyzes the synthesis of cardiolipin by transferring a phosphatidyl group from a second CDP-diacylglycerol to PG. It requires a divalent metal cation cofactor.

## References
PMID 16678169, PMID 21173190, PMID 22409430, PMID 16460752, PMID 24549054, PMID 7772607, PMID 14702039, PMID 17974005